Tropane, piperidine and pyridine alkaloid biosynthesis in Amphibacillus xylanus (strain ATCC 51415 / DSM 6626 / JCM 7361 / LMG 17667 / NBRC 15112 / Ep01)
Subsystem of Path2Models BMID000000142278, a genome-scale metabolic model of Amphibacillus xylanus (strain ATCC 51415 / DSM 6626 / JCM 7361 / LMG 17667 / NBRC 15112 / Ep01). It holds 2 reactions and 2 genes.
The model assigns no subsystems; reactions are grouped by the KEGG pathway of their KEGG reaction, so a group may be only a fragment of its pathway. Arrows are two-way because the pipeline did not curate directions.

1. L-Phenylalanine:2-oxoglutarate aminotransferase, EC 2.6.1.1, 2.6.1.24, 2.6.1.42, 2.6.1.5, 2.6.1.57, 2.6.1.58, 2.6.1.60, 2.6.1.7, 2.6.1.9
   2-oxoglutarate + L-phenylalanine <=> keto-phenylpyruvate + L-glutamate  (intracellular)
   Genes: AXY_12460 or AXY_12650

2. L-phenylalanine:pyruvate aminotransferase, EC 2.6.1.58
   pyruvate + L-phenylalanine <=> keto-phenylpyruvate + L-alanine zwitterion  (intracellular)
   Genes: AXY_12460 or AXY_12650